Nitrogen metabolism in an organism or community that the file does not name
Subsystem of P3_G9 (Mvgnu/glyclact), a genome-scale metabolic model of an organism or community that the file does not name. It holds 15 reactions and 11 genes.
The model file names no subsystems; reactions are grouped by the subsystem or pathway that their identifiers have in BiGG, VMH, KEGG or MetaCyc, so a group may be only a fragment of its pathway.

- Dopamine + H2O + O2 => 3,4-Dihydroxyphenylacetaldehyde + Hydrogen peroxide + Ammonium in the periplasm. 4-(2-Aminoethyl)-1,2-benzenediol:oxygen oxidoreductase(deaminating)(flavin-containing) (EC 1.4.3.21, 1.4.3.4, 1.4.9.2, 1.4.99.4), encoded by FAFGDGMC_01756.
- Agmatine + H2O => N-Carbamoylputrescine + Ammonium in the cytosol. Agmatine deaminase (EC 3.5.3.12), encoded by FAFGDGMC_03729.
- N-Carbamoylputrescine + 2 H2O + H+ => Bicarbonate + Ammonium + Putrescine in the cytosol. N-carbamoylputrescine amidohydrolase, encoded by FAFGDGMC_04404.
- ATP + Bicarbonate + Urea <=> ADP + Allophanate + H+ + Phosphate in the cytosol. Urea carboxylase (EC 6.3.4.6), encoded by FAFGDGMC_01083 or FAFGDGMC_06325.
- Allophanate + H2O + 3 H+ => 2 CO2 + 2 Ammonium in the cytosol. Allophanate hydrolase (EC 3.5.1.54), encoded by FAFGDGMC_01084 or FAFGDGMC_06325 or (FAFGDGMC_01083 and FAFGDGMC_01084).
- Allantoin + H2O => Allantoate + H+ in the cytosol. Allantoinase (EC 3.5.2.5), encoded by FAFGDGMC_02681.
- Allantoate + H2O + 2 H+ => CO2 + Ammonium + S-ureidoglycine in the cytosol. Allantoate amidinohydrolase, encoded by FAFGDGMC_02682.
- H2O + S-ureidoglycine => Ammonium + (-)-Ureidoglycolate in the cytosol. Ureidoglycine aminohydrolase, no gene assigned.
- H2O + 2 H+ + (-)-Ureidoglycolate => CO2 + Glyoxylate + 2 Ammonium in the cytosol. Ureidoglycolate hydrolase (EC 3.5.1.116, 3.5.3.19), encoded by FAFGDGMC_02683.
- Menaquinol 8 [cytosol] + Nitrate [periplasm] => H2O [periplasm] + Menaquinone 8 [cytosol] + Nitrite [periplasm]. Nitrate reductase (Menaquinol-8) (periplasm) (EC 1.7.99.4), no gene assigned.
- NADH + 2 Nitric oxide + 2 O2 => H+ + NAD+ + 2 Nitrate in the cytosol. Nitric oxide dioxygenase (EC 1.14.12.17), encoded by FAFGDGMC_03244.
- H+ + NADH + Nitrate => H2O + NAD+ + Nitrite in the cytosol. Nitrate reductase (NADH) (EC 1.7.1.1, 1.7.1.2), encoded by FAFGDGMC_01564.
- NADPH + 2 Nitric oxide + 2 O2 => H+ + NADP+ + 2 Nitrate in the cytosol. Nitric oxide dioxygenase (EC 1.14.12.17), encoded by FAFGDGMC_03244.
- H2O + O2 + Phenethylamine => Hydrogen peroxide + Ammonium + Phenylacetaldehyde in the periplasm. Phenethylamine oxidase (EC 1.4.3.21, 1.4.3.22, 1.4.3.4, 1.4.3.6), encoded by FAFGDGMC_01756.
- H2O + O2 + Tyramine => 4-Hydroxyphenylacetaldehyde + Hydrogen peroxide + Ammonium in the periplasm. Tyramine:oxygen oxidoreductase(deaminating)(flavin-containing) (periplasm) (EC 1.4.3.21, 1.4.3.22, 1.4.3.4, 1.4.9.2, 1.4.99.4), encoded by FAFGDGMC_01756.